Pathway: Fatty acid metabolism - Sporosarcina sp. PTS2304
KEGG pathway spos01212
Organism: Sporosarcina sp. PTS2304 (Prokaryotes > Bacteria > Bacilli > Sporosarcina)
The steps and any description are KEGG's general ones. This genome's genes are matched to them by orthology.
Only part of this genome's gene assignments is listed here.
Class: Pathway map

Fatty acid biosynthesis, elongation (module M00083, complete in this genome):
(1) Acetyl-[acyl-carrier protein] + Malonyl-[acyl-carrier protein] => Acetoacetyl-[acp]. Acetyl-[acyl-carrier protein] + Malonyl-[acyl-carrier protein] <=> Acetoacetyl-[acp] + CO2 + Acyl-carrier protein (R04355, EC 2.3.1.179). Catalysed by 3-oxoacyl-[acyl-carrier-protein] synthase II: fabF (DV702_01545).
(2) Acetoacetyl-[acp] => (3R)-3-Hydroxybutanoyl-[acyl-carrier protein]. (3R)-3-Hydroxybutanoyl-[acyl-carrier protein] + NADP+ <=> Acetoacetyl-[acp] + NADPH + H+ (R04533, EC 1.1.1.100). Catalysed by 3-oxoacyl-[acyl-carrier protein] reductase: DV702_01235.
(3) (3R)-3-Hydroxybutanoyl-[acyl-carrier protein] => But-2-enoyl-[acyl-carrier protein]. (3R)-3-Hydroxybutanoyl-[acyl-carrier protein] <=> But-2-enoyl-[acyl-carrier protein] + H2O (R04428, EC 4.2.1.59). Catalysed by 3-hydroxyacyl-[acyl-carrier-protein] dehydratase: fabZ (DV702_16400).
(4) But-2-enoyl-[acyl-carrier protein] => Butyryl-[acp]. Reaction R04429 or R04430.
(5) Butyryl-[acp] + Malonyl-[acyl-carrier protein] => 3-Oxohexanoyl-[acp]. Butyryl-[acp] + Malonyl-[acyl-carrier protein] <=> 3-Oxohexanoyl-[acp] + CO2 + Acyl-carrier protein (R04952, EC 2.3.1.179). Catalysed by 3-oxoacyl-[acyl-carrier-protein] synthase II: fabF.
(6) 3-Oxohexanoyl-[acp] => (3R)-3-Hydroxyhexanoyl-[acyl-carrier protein]. (3R)-3-Hydroxyhexanoyl-[acyl-carrier protein] + NADP+ <=> 3-Oxohexanoyl-[acp] + NADPH + H+ (R04953, EC 1.1.1.100). Catalysed by 3-oxoacyl-[acyl-carrier protein] reductase: DV702_01235.
(7) (3R)-3-Hydroxyhexanoyl-[acyl-carrier protein] => trans-Hex-2-enoyl-[acp]. (3R)-3-Hydroxyhexanoyl-[acyl-carrier protein] <=> trans-Hex-2-enoyl-[acp] + H2O (R04954, EC 4.2.1.59). Catalysed by 3-hydroxyacyl-[acyl-carrier-protein] dehydratase: fabZ.
(8) trans-Hex-2-enoyl-[acp] => Hexanoyl-[acp]. Reaction R04955 or R04956.
(9) Hexanoyl-[acp] + Malonyl-[acyl-carrier protein] => 3-Oxooctanoyl-[acp]. Hexanoyl-[acp] + Malonyl-[acyl-carrier protein] <=> 3-Oxooctanoyl-[acp] + CO2 + Acyl-carrier protein (R04957, EC 2.3.1.179). Catalysed by 3-oxoacyl-[acyl-carrier-protein] synthase II: fabF.
(10) 3-Oxooctanoyl-[acp] => (3R)-3-Hydroxyoctanoyl-[acyl-carrier protein]. (3R)-3-Hydroxyoctanoyl-[acyl-carrier protein] + NADP+ <=> 3-Oxooctanoyl-[acp] + NADPH + H+ (R04536, EC 1.1.1.100). Catalysed by 3-oxoacyl-[acyl-carrier protein] reductase: DV702_01235.
(11) (3R)-3-Hydroxyoctanoyl-[acyl-carrier protein] => trans-Oct-2-enoyl-[acp]. (3R)-3-Hydroxyoctanoyl-[acyl-carrier protein] <=> trans-Oct-2-enoyl-[acp] + H2O (R04537, EC 4.2.1.59). Catalysed by 3-hydroxyacyl-[acyl-carrier-protein] dehydratase: fabZ.
(12) trans-Oct-2-enoyl-[acp] => Octanoyl-[acp]. Reaction R04958 or R04959.
(13) Octanoyl-[acp] + Malonyl-[acyl-carrier protein] => 3-Oxodecanoyl-[acp]. Octanoyl-[acp] + Malonyl-[acyl-carrier protein] <=> 3-Oxodecanoyl-[acp] + CO2 + Acyl-carrier protein (R04960, EC 2.3.1.179). Catalysed by 3-oxoacyl-[acyl-carrier-protein] synthase II: fabF.
(14) 3-Oxodecanoyl-[acp] => (3R)-3-Hydroxydecanoyl-[acyl-carrier protein]. (3R)-3-Hydroxydecanoyl-[acyl-carrier protein] + NADP+ <=> 3-Oxodecanoyl-[acp] + NADPH (R04534, EC 1.1.1.100). Catalysed by 3-oxoacyl-[acyl-carrier protein] reductase: DV702_01235.
(15) (3R)-3-Hydroxydecanoyl-[acyl-carrier protein] => trans-Dec-2-enoyl-[acp]. (3R)-3-Hydroxydecanoyl-[acyl-carrier protein] <=> trans-Dec-2-enoyl-[acp] + H2O (R04535, EC 4.2.1.59). Catalysed by 3-hydroxyacyl-[acyl-carrier-protein] dehydratase: fabZ.
(16) trans-Dec-2-enoyl-[acp] => Decanoyl-[acp]. Reaction R04961 or R04962.
(17) Decanoyl-[acp] + Malonyl-[acyl-carrier protein] => 3-Oxododecanoyl-[acp]. Decanoyl-[acp] + Malonyl-[acyl-carrier protein] <=> 3-Oxododecanoyl-[acp] + CO2 + Acyl-carrier protein (R04963, EC 2.3.1.179). Catalysed by 3-oxoacyl-[acyl-carrier-protein] synthase II: fabF.
(18) 3-Oxododecanoyl-[acp] => (3R)-3-Hydroxydodecanoyl-[acyl-carrier protein]. (3R)-3-Hydroxydodecanoyl-[acyl-carrier protein] + NADP+ <=> 3-Oxododecanoyl-[acp] + NADPH + H+ (R04964, EC 1.1.1.100). Catalysed by 3-oxoacyl-[acyl-carrier protein] reductase: DV702_01235.
(19) (3R)-3-Hydroxydodecanoyl-[acyl-carrier protein] => trans-Dodec-2-enoyl-[acp]. (3R)-3-Hydroxydodecanoyl-[acyl-carrier protein] <=> trans-Dodec-2-enoyl-[acp] + H2O (R04965, EC 4.2.1.59). Catalysed by 3-hydroxyacyl-[acyl-carrier-protein] dehydratase: fabZ.
(20) trans-Dodec-2-enoyl-[acp] => Dodecanoyl-[acyl-carrier protein]. Reaction R04724 or R04725.
(21) Dodecanoyl-[acyl-carrier protein] + Malonyl-[acyl-carrier protein] => 3-Oxotetradecanoyl-[acp]. Dodecanoyl-[acyl-carrier protein] + Malonyl-[acyl-carrier protein] <=> 3-Oxotetradecanoyl-[acp] + CO2 + Acyl-carrier protein (R04726, EC 2.3.1.179). Catalysed by 3-oxoacyl-[acyl-carrier-protein] synthase II: fabF.
(22) 3-Oxotetradecanoyl-[acp] => (3R)-3-Hydroxytetradecanoyl-[acyl-carrier protein]. (3R)-3-Hydroxytetradecanoyl-[acyl-carrier protein] + NADP+ <=> 3-Oxotetradecanoyl-[acp] + NADPH + H+ (R04566, EC 1.1.1.100). Catalysed by 3-oxoacyl-[acyl-carrier protein] reductase: DV702_01235.
(23) (3R)-3-Hydroxytetradecanoyl-[acyl-carrier protein] => trans-Tetradec-2-enoyl-[acp]. (3R)-3-Hydroxytetradecanoyl-[acyl-carrier protein] <=> trans-Tetradec-2-enoyl-[acp] + H2O (R04568, EC 4.2.1.59). Catalysed by 3-hydroxyacyl-[acyl-carrier-protein] dehydratase: fabZ.
(24) trans-Tetradec-2-enoyl-[acp] => Tetradecanoyl-[acp]. Reaction R04966 or R04967.
(25) Tetradecanoyl-[acp] + Malonyl-[acyl-carrier protein] => 3-Oxohexadecanoyl-[acp]. Tetradecanoyl-[acp] + Malonyl-[acyl-carrier protein] <=> 3-Oxohexadecanoyl-[acp] + CO2 + Acyl-carrier protein (R04968, EC 2.3.1.179). Catalysed by 3-oxoacyl-[acyl-carrier-protein] synthase II: fabF.
(26) 3-Oxohexadecanoyl-[acp] => (3R)-3-Hydroxypalmitoyl-[acyl-carrier protein]. (3R)-3-Hydroxypalmitoyl-[acyl-carrier protein] + NADP+ <=> 3-Oxohexadecanoyl-[acp] + NADPH + H+ (R04543, EC 1.1.1.100). Catalysed by 3-oxoacyl-[acyl-carrier protein] reductase: DV702_01235.
(27) (3R)-3-Hydroxypalmitoyl-[acyl-carrier protein] => trans-Hexadec-2-enoyl-[acp]. (3R)-3-Hydroxypalmitoyl-[acyl-carrier protein] <=> trans-Hexadec-2-enoyl-[acp] + H2O (R04544, EC 4.2.1.59). Catalysed by 3-hydroxyacyl-[acyl-carrier-protein] dehydratase: fabZ.
(28) trans-Hexadec-2-enoyl-[acp] => Hexadecanoyl-[acp]. Reaction R04969 or R04970.

Fatty acid biosynthesis, initiation (module M00082, partly present):
(1) Acetyl-CoA => Malonyl-CoA. ATP + Acetyl-CoA + HCO3- <=> ADP + Orthophosphate + Malonyl-CoA (R00742, EC 6.4.1.2). Catalysed by acetyl-CoA carboxylase, biotin carboxylase subunit: accC (DV702_04540); acetyl-CoA carboxylase carboxyl transferase subunit alpha: DV702_06665; acetyl-CoA carboxylase carboxyl transferase subunit beta: DV702_06670; acetyl-CoA carboxylase biotin carboxyl carrier protein: DV702_02115, accB (DV702_04535).
(2) Malonyl-CoA => Malonyl-[acyl-carrier protein]. Malonyl-CoA + Acyl-carrier protein <=> CoA + Malonyl-[acyl-carrier protein] (R01626, EC 2.3.1.39). Catalysed by [acyl-carrier-protein] S-malonyltransferase: fabD (DV702_02420).
(3) From the substrate of step 1: Acetyl-CoA => Acetyl-[acyl-carrier protein]. Reaction R01624.
(4) Acetyl-[acyl-carrier protein] + Malonyl-[acyl-carrier protein] => Acetoacetyl-[acp]. Reaction R04355 (fabF), as in step 1 of module M00083.

Further reactions:
trans-Hexadec-2-enoyl-CoA <=> (S)-3-Hydroxyhexadecanoyl-CoA. (S)-3-Hydroxyhexadecanoyl-CoA <=> trans-Hexadec-2-enoyl-CoA + H2O (R04738, EC 4.2.1.17). Catalysed by enoyl-CoA hydratase: DV702_06290.
(S)-3-Hydroxyhexadecanoyl-CoA <=> 3-Oxopalmitoyl-CoA. (S)-3-Hydroxyhexadecanoyl-CoA + NAD+ <=> 3-Oxopalmitoyl-CoA + NADH + H+ (R04737, EC 1.1.1.35). Catalysed by 3-hydroxyacyl-CoA dehydrogenase: DV702_08300.
trans-Tetradec-2-enoyl-CoA <=> (S)-3-Hydroxytetradecanoyl-CoA. (S)-3-Hydroxytetradecanoyl-CoA <=> trans-Tetradec-2-enoyl-CoA + H2O (R04740, EC 4.2.1.17). Catalysed by enoyl-CoA hydratase: DV702_06290.
(S)-3-Hydroxytetradecanoyl-CoA <=> 3-Oxotetradecanoyl-CoA. (S)-3-Hydroxytetradecanoyl-CoA + NAD+ <=> 3-Oxotetradecanoyl-CoA + NADH (R04739, EC 1.1.1.35). Catalysed by 3-hydroxyacyl-CoA dehydrogenase: DV702_08300.
2-trans-Dodecenoyl-CoA <=> (S)-3-Hydroxydodecanoyl-CoA. (S)-3-Hydroxydodecanoyl-CoA <=> 2-trans-Dodecenoyl-CoA + H2O (R04170, EC 4.2.1.17). Catalysed by enoyl-CoA hydratase: DV702_06290.
(S)-3-Hydroxydodecanoyl-CoA <=> 3-Oxododecanoyl-CoA. (S)-3-Hydroxydodecanoyl-CoA + NAD+ <=> 3-Oxododecanoyl-CoA + NADH + H+ (R04741, EC 1.1.1.35). Catalysed by 3-hydroxyacyl-CoA dehydrogenase: DV702_08300.
trans-Dec-2-enoyl-CoA <=> (S)-Hydroxydecanoyl-CoA. (S)-Hydroxydecanoyl-CoA <=> trans-Dec-2-enoyl-CoA + H2O (R04744, EC 4.2.1.17). Catalysed by enoyl-CoA hydratase: DV702_06290.
(S)-Hydroxydecanoyl-CoA <=> 3-Oxodecanoyl-CoA. (S)-Hydroxydecanoyl-CoA + NAD+ <=> 3-Oxodecanoyl-CoA + NADH + H+ (R04743, EC 1.1.1.35). Catalysed by 3-hydroxyacyl-CoA dehydrogenase: DV702_08300.
trans-Oct-2-enoyl-CoA <=> (S)-3-Hydroxyoctanoyl-CoA. (S)-3-Hydroxyoctanoyl-CoA <=> trans-Oct-2-enoyl-CoA + H2O (R04746, EC 4.2.1.17). Catalysed by enoyl-CoA hydratase: DV702_06290.
(S)-3-Hydroxyoctanoyl-CoA <=> 3-Oxooctanoyl-CoA. (S)-3-Hydroxyoctanoyl-CoA + NAD+ <=> 3-Oxooctanoyl-CoA + NADH + H+ (R04745, EC 1.1.1.35). Catalysed by 3-hydroxyacyl-CoA dehydrogenase: DV702_08300.
(S)-Hydroxyhexanoyl-CoA <=> 3-Oxohexanoyl-CoA. (S)-Hydroxyhexanoyl-CoA + NAD+ <=> 3-Oxohexanoyl-CoA + NADH + H+ (R04748, EC 1.1.1.35). Catalysed by 3-hydroxyacyl-CoA dehydrogenase: DV702_08300.
3-Oxohexanoyl-CoA <=> Butanoyl-CoA + Acetyl-CoA. Acetyl-CoA + Butanoyl-CoA <=> CoA + 3-Oxohexanoyl-CoA (R01177, EC 2.3.1.9). Catalysed by acetyl-CoA C-acetyltransferase: DV702_07125, DV702_16090.
Crotonoyl-CoA <=> (S)-3-Hydroxybutanoyl-CoA. (S)-3-Hydroxybutanoyl-CoA <=> Crotonoyl-CoA + H2O (R03026, EC 4.2.1.17). Catalysed by enoyl-CoA hydratase: DV702_06290.
(S)-3-Hydroxybutanoyl-CoA <=> Acetoacetyl-CoA. (S)-3-Hydroxybutanoyl-CoA + NAD+ <=> Acetoacetyl-CoA + NADH + H+ (R01975, EC 1.1.1.35). Catalysed by 3-hydroxyacyl-CoA dehydrogenase: DV702_08300.
Acetoacetyl-CoA <=> Acetyl-CoA. 2 Acetyl-CoA <=> CoA + Acetoacetyl-CoA (R00238, EC 2.3.1.9). Catalysed by acetyl-CoA C-acetyltransferase: DV702_07125, DV702_16090.
Hexadecanoic acid => Palmitoyl-CoA. ATP + Hexadecanoic acid + CoA <=> AMP + Palmitoyl-CoA + Diphosphate (R01280, EC 6.2.1.3). Catalysed by long-chain-fatty-acid---CoA ligase: DV702_00990.
Hexadecanoyl-[acp] => 3-Oxostearoyl-[acp]. Hexadecanoyl-[acp] + Malonyl-[acyl-carrier protein] <=> 3-Oxostearoyl-[acp] + Acyl-carrier protein + CO2 (R07762, EC 2.3.1.179). Catalysed by 3-oxoacyl-[acyl-carrier-protein] synthase II: fabF.
3-Oxostearoyl-[acp] => (3R)-3-Hydroxyoctadecanoyl-[acyl-carrier protein]. 3-Oxostearoyl-[acp] + NADPH + H+ <=> (3R)-3-Hydroxyoctadecanoyl-[acyl-carrier protein] + NADP+ (R07763, EC 1.1.1.100). Catalysed by 3-oxoacyl-[acyl-carrier protein] reductase: DV702_01235.
(3R)-3-Hydroxyoctadecanoyl-[acyl-carrier protein] => (2E)-Octadecenoyl-[acp]. (3R)-3-Hydroxyoctadecanoyl-[acyl-carrier protein] <=> (2E)-Octadecenoyl-[acp] + H2O (R07764, EC 2.3.1.-, 4.2.1.-). Catalysed by 3-hydroxyacyl-[acyl-carrier-protein] dehydratase: fabZ.

Modules complete in this genome:
beta-Oxidation, acyl-CoA synthesis (M00086)
Fatty acid biosynthesis, elongation (M00083)
